AGORA2 Klebsiella pneumoniae subsp pneumoniae KPNIH5: Pyruvate metabolism
Organism: Klebsiella pneumoniae subsp pneumoniae KPNIH5
38 reactions and 89 genes.
Reactions are grouped by the subsystem they have in other AGORA2 strains.

1. S-(2-Hydroxyacyl)glutathione hydrolase
   H2O + S-(2-Hydroxyacyl)glutathione <-> 2-Hydroxy carboxylate + Reduced glutathione  (cytoplasm)
   Genes: WP_002916589.1

2. Lactoylglutathione Lyase, EC 4.4.1.5
   Reduced glutathione + methylglyoxal -> (R)-S-lactoylglutathionate(1-)  (cytoplasm)
   Genes: WP_002907764.1 or KPNIH5_RS10120
   Rhea 19072; KEGG R02530; MetaNetX MNXR100355

3. Hydroxyacylglutathione Hydrolase, EC 3.1.2.6
   H2O + (R)-S-lactoylglutathionate(1-) -> Reduced glutathione + H+ + D-lactate  (cytoplasm)
   Genes: WP_004152035.1 or KPNIH5_RS07490 or WP_002916589.1
   Rhea 25248; KEGG R01736; MetaNetX MNXR100353

4. D-Lactate dehydrogenase irreversible, EC 1.1.2.4, 1.1.2.5
   2 Ferricytochrome c + D-lactate -> 2 Ferrocytochrome C + 2 H+ + Pyruvate  (cytoplasm)
   Genes: KPNIH5_RS25865 or KPNIH5_RS18290 or WP_002912827.1
   MetaNetX MNXR68632

5. 2-aceto-2-hydroxybutanoate synthase, EC 2.2.1.6
   2-Oxobutanoate + H+ + Pyruvate -> (S)-2-Aceto-2-hydroxybutanoate + CO2  (cytoplasm)
   Genes: WP_002915043.1 or WP_004151180.1
   MetaNetX MNXR76182

6. acetylenedicarboxylate carboxy-lyase (pyruvate-forming)
   Acetylenedicarboxylate + H2O + H+ <-> CO2 + Pyruvate  (cytoplasm)
   Genes: WP_002915869.1

7. 4-hydroxy-2-oxohexanoate pyruvate-lyase (propanal-forming)
   Propanal + Pyruvate <-> 4-Hydroxy-2-oxohexanoate  (cytoplasm)
   Genes: WP_004151836.1 or KPNIH5_RS13515

8. D-Lactate Dehydrogenase, EC 1.1.1.28
   D-lactate + NAD+ <-> H+ + NADH + Pyruvate  (cytoplasm)
   Genes: KPNIH5_RS18290 or KPNIH5_RS25865 or WP_002912827.1 or KPNIH5_RS18290 or KPNIH5_RS25865 or WP_002912827.1
   Rhea 16372; KEGG R00704; MetaNetX MNXR101037

9. pyruvate formate lyase, EC 2.3.1.54
   CoA + Pyruvate -> Acetyl-CoA + Formate  (cytoplasm)
   Genes: KPNIH5_RS03990 or KPNIH5_RS10570 or KPNIH5_RS15335 or KPNIH5_RS15330 or KPNIH5_RS24915
   MetaNetX MNXR4175

10. acetaldehyde dehydrogenase (acetylating), EC 1.2.1.10
   Acetaldehyde + CoA + NAD+ <-> Acetyl-CoA + H+ + NADH  (cytoplasm)
   Genes: KPNIH5_RS09565 or WP_002908597.1 or KPNIH5_RS13930
   MetaNetX MNXR353

11. Acetyl-CoA:carbon-dioxide ligase (ADP-forming), EC 6.4.1.2
   Acetyl-CoA + Carboxybiotin-carboxyl-carrier protein -> Holocarboxylase (biotin covalent bound to Lys residue of apoC) + Malonyl-CoA  (cytoplasm)
   Genes: KPNIH5_RS11200 and KPNIH5_RS25200
   MetaNetX MNXR48676

12. Pyruvate-flavodoxin oxidoreductase (EC 1.2.7.-), EC 1.2.7.1
   Acetyl-CoA + CO2 + Reduced ferredoxin <-> CoA + Oxidized ferredoxin + H+ + Pyruvate  (cytoplasm)
   Genes: KPNIH5_RS18275
   MetaNetX MNXR84837

13. pyruvate oxidase, EC 1.2.2.2
   H2O + Pyruvate + Ubiquinone-8 -> Acetate + CO2 + Ubiquinol-8  (cytoplasm)
   Genes: KPNIH5_RS09250
   MetaNetX MNXR55841

14. acetate kinase, EC 2.7.2.1
   Acetate + ATP <-> Acetyl phosphate + ADP  (cytoplasm)
   Genes: WP_002913195.1 or KPNIH5_RS25295 or KPNIH5_RS03995 or KPNIH5_RS03995 or WP_002915859.1
   MetaNetX MNXR390

15. acylphosphatase (2), EC 3.6.1.7
   Acetyl phosphate + H2O -> Acetate + H+ + phosphate  (cytoplasm)
   Genes: KPNIH5_RS24595
   MetaNetX MNXR461

16. phosphotransacetylase, EC 2.3.1.8
   Acetyl-CoA + phosphate <-> Acetyl phosphate + CoA  (cytoplasm)
   Genes: WP_002913196.1 or WP_002913722.1 or KPNIH5_RS25290
   MetaNetX MNXR4502

17. pyruvate decarboxylase, EC 4.1.1.1
   H+ + Pyruvate -> Acetaldehyde + CO2  (cytoplasm)
   Genes: KPNIH5_RS25030 or KPNIH5_RS25030
   MetaNetX MNXR4550

18. pyruvate oxidase, EC 1.2.3.3
   H+ + O2 + phosphate + Pyruvate -> Acetyl phosphate + CO2 + Hydrogen peroxide  (cytoplasm)
   Genes: WP_002896406.1
   MetaNetX MNXR4372

19. Formate-hydrogen lyase, EC 1.2.1.2, 1.12.1.2
   Formate + H+ -> CO2 + Hydrogen  (cytoplasm)
   MetaNetX MNXR68996

20. D-lactate dehydrogenase, EC 1.1.2.4
   D-lactate + Ubiquinone-8 -> Pyruvate + Ubiquinol-8  (cytoplasm)
   Genes: WP_002912827.1 or KPNIH5_RS25865 or KPNIH5_RS18290
   MetaNetX MNXR69308

21. L-Citramalyl-CoA hydro-lyase
   (3S)-citramalyl-CoA(5-) <-> H2O + itaconyl-CoA(5-)  (cytoplasm)
   Genes: KPNIH5_RS13280

22. aldehyde dehydrogenase (aminoacetaldehyde, nad[c]), EC 1.2.1.3
   Aminoacetaldehyde + H2O + NAD+ <-> Glycine + 2 H+ + NADH  (cytoplasm)
   Genes: WP_002901243.1 or WP_002915818.1 or WP_004152003.1 or WP_004150814.1 or KPNIH5_RS02810 or WP_004151568.1 or KPNIH5_RS18970 or WP_004151779.1 or WP_004151810.1 or WP_004151035.1 or KPNIH5_RS14465
   MetaNetX MNXR27865

23. acetoin dehydrogenase, EC 1.1.1.5
   (R)-Acetoin + NAD+ -> Diacetyl + H+ + NADH  (cytoplasm)
   Genes: KPNIH5_RS09775
   MetaNetX MNXR15024

24. (R)-Acetoin racemase
   (R)-Acetoin <-> (S)-Acetoin  (cytoplasm)
   Genes: WP_002920259.1 or KPNIH5_RS17415 or KPNIH5_RS20625 or KPNIH5_RS12510

25. 2-Oxogluterate synthase, EC 1.2.4.2, 1.8.1.4, 2.3.1.61
   CO2 + NADH + Succinyl-CoA -> 2-Oxoglutarate + CoA + NAD+  (cytoplasm)
   Genes: KPNIH5_RS07135 or KPNIH5_RS07140 or WP_004151782.1
   MetaNetX MNXR595

26. alcohol dehydrogenase (glycerol), EC 1.1.1.1
   D-Glyceraldehyde + H+ + NADH <-> Glycerol + NAD+  (cytoplasm)
   Genes: WP_002904422.1 or KPNIH5_RS13930 or KPNIH5_RS05985 or KPNIH5_RS17800 or WP_004151164.1 or KPNIH5_RS0128715 or WP_004151427.1 or KPNIH5_RS03325 or WP_002901258.1 or KPNIH5_RS16390 or WP_004151585.1 or WP_002901714.1 or WP_002886990.1 or KPNIH5_RS21185
   MetaNetX MNXR68334

27. alcohol dehydrogenase Propanal
   H+ + NADH + Propanal <-> NAD+ + 1-Propanol  (cytoplasm)
   Genes: KPNIH5_RS27190 or WP_004150927.1

28. Dihydroxyacetone phosphotransferase, EC 2.7.1.121
   glycerone + Phosphoenolpyruvate -> Dihydroxyacetone phosphate + Pyruvate  (cytoplasm)
   Genes: KPNIH5_RS27155 or KPNIH5_RS27155 or KPNIH5_RS27155 or KPNIH5_RS27160 or KPNIH5_RS27155 or KPNIH5_RS27165
   MetaNetX MNXR1539

29. Methylglyoxal Synthase, EC 4.2.3.3
   Dihydroxyacetone phosphate -> methylglyoxal + phosphate  (cytoplasm)
   Genes: WP_002898432.1 or KPNIH5_RS24625
   Rhea 17940; KEGG R01016; MetaNetX MNXR101551

30. 2-Hydroxyethylenedicarboxylate hydro-lyase
   enol-Oxaloacetate <-> Acetylenedicarboxylate + H2O  (cytoplasm)
   Genes: WP_002915869.1

31. Lactaldehyde Dehydrogenase, EC 1.2.1.22
   H2O + (S)-lactaldehyde + NAD+ -> 2 H+ + L-lactate + NADH  (cytoplasm)
   Genes: KPNIH5_RS12775 or KPNIH5_RS18505
   Rhea 14280; KEGG R01446; MetaNetX MNXR101018

32. S lactate acetaldehyde lyase formate forming
   L-lactate -> Acetaldehyde + Formate  (cytoplasm)
   Genes: KPNIH5_RS21710 or KPNIH5_RS17405

33. L-Lactate dehydrogenase, irreversible
   2 Ferricytochrome c + L-lactate -> 2 Ferrocytochrome C + 2 H+ + Pyruvate  (cytoplasm)
   Genes: KPNIH5_RS17780 or KPNIH5_RS13655 or WP_002904491.1 or KPNIH5_RS08445

34. L-Lactate dehydrogenase (ubiquinone), EC 1.1.2.3
   L-lactate + Ubiquinone-8 -> Pyruvate + Ubiquinol-8  (cytoplasm)
   Genes: KPNIH5_RS17780 or KPNIH5_RS13655 or WP_002904491.1 or KPNIH5_RS08445
   MetaNetX MNXR55668

35. L-Lactate dehydrogenase (menaquinone), EC 1.1.2.3
   L-lactate + Menaquinone 8 -> Menaquinol 8 + Pyruvate  (cytoplasm)
   Genes: WP_002904491.1 or KPNIH5_RS08445 or KPNIH5_RS13655 or KPNIH5_RS17780
   MetaNetX MNXR69304

36. Lactaldehyde reductase (glycolaldehyde)
   glycolaldehyde + H+ + NADH <-> 1,2-Ethanediol + NAD+  (cytoplasm)
   Genes: KPNIH5_RS16560 or WP_004151075.1 or WP_002882871.1
   MetaNetX MNXR14888

37. Malic Enzyme (NADP), EC 1.1.1.40
   L-malate + NADP+ -> CO2 + NADPH + Pyruvate  (cytoplasm)
   Genes: KPNIH5_RS09525
   Rhea 18256; KEGG R00216; MetaNetX MNXR101443

38. phosphoenolpyruvate carboxylase, EC 4.1.1.31
   CO2 + H2O + Phosphoenolpyruvate -> H+ + Oxaloacetate + phosphate  (cytoplasm)
   Genes: WP_004151857.1 or KPNIH5_RS12585

Genes: WP_002916589.1, KPNIH5_RS13280, WP_002901243.1, WP_002915818.1, WP_004152003.1, WP_004150814.1, KPNIH5_RS02810, WP_004151568.1, KPNIH5_RS18970, WP_004151779.1, WP_004151810.1, WP_004151035.1, KPNIH5_RS14465, KPNIH5_RS09565, WP_002908597.1, KPNIH5_RS13930, KPNIH5_RS11200, KPNIH5_RS25200, WP_002915043.1, WP_004151180.1, WP_002913195.1, KPNIH5_RS25295, KPNIH5_RS03995, WP_002915859.1, KPNIH5_RS09775, WP_002915869.1, WP_002920259.1, KPNIH5_RS17415, KPNIH5_RS20625, KPNIH5_RS12510, KPNIH5_RS24595, KPNIH5_RS07135, KPNIH5_RS07140, WP_004151782.1, WP_002904422.1, KPNIH5_RS05985, KPNIH5_RS17800, WP_004151164.1, KPNIH5_RS0128715, WP_004151427.1, KPNIH5_RS03325, WP_002901258.1, KPNIH5_RS16390, WP_004151585.1, WP_002901714.1, WP_002886990.1, KPNIH5_RS21185, KPNIH5_RS27190, WP_004150927.1, KPNIH5_RS27155, KPNIH5_RS27160, KPNIH5_RS27165, KPNIH5_RS25865, KPNIH5_RS18290, WP_002912827.1, WP_004152035.1, KPNIH5_RS07490, WP_004151836.1, KPNIH5_RS13515, KPNIH5_RS21710, KPNIH5_RS17405, KPNIH5_RS12775, KPNIH5_RS18505, KPNIH5_RS16560, WP_004151075.1, WP_002882871.1, WP_002907764.1, KPNIH5_RS10120, KPNIH5_RS17780, KPNIH5_RS13655, WP_002904491.1, KPNIH5_RS08445, KPNIH5_RS09525, WP_002898432.1, KPNIH5_RS24625, KPNIH5_RS03990, KPNIH5_RS10570, KPNIH5_RS15335, KPNIH5_RS15330, KPNIH5_RS24915, KPNIH5_RS18275, KPNIH5_RS09250, WP_004151857.1, KPNIH5_RS12585, WP_002913196.1, WP_002913722.1, KPNIH5_RS25290, KPNIH5_RS25030, WP_002896406.1